One subsystem of AGORA2 Escherichia coli p0305293 2, a genome-scale metabolic model of Escherichia coli p0305293 2, version 2.01: 190 reactions and 28 genes (part 1 of 2).

reaction | equation | compartment | EC | gene rule | PMID
14-methyl-hexa-decanoyl-ACP[acyl-carrier-protein] transferase | 14-methyl-hexa-decanoyl-ACP + CoA <=> acyl carrier protein + fa12coa,Anteiso-C17:0 CoA Anteisoheptadecanoyl-CoA | cytosol | 2.3.1.180 | ECP03052932_RS07650 | -
2-methylbutanoyl-CoA[acyl-carrier-protein] transferase | 2-methylbutanoyl-CoA(4-) + acyl carrier protein <=> 2-methylbutanoyl-ACP,2-methylbutyryl-ACP + CoA | cytosol | 2.3.1.180 | ECP03052932_RS07650 | -
12-methyl-tetra-decanoyl-ACP[acyl-carrier-protein] transferase | 12-methyl-tetra-decanoyl-ACP + CoA <=> acyl carrier protein + fa4coa,Anteiso-C15:0 CoA Anteisopentadecanoyl-CoA | cytosol | 2.3.1.180 | ECP03052932_RS07650 | -
2-methylpropionyl-CoA[acyl-carrier-protein] transferase | acyl carrier protein + isobutyryl-CoA(4-) <=> 2-methylpropionyl-ACP,isobutyryl-ACP + CoA | cytosol | 2.3.1.180 | ECP03052932_RS07650 | -
14-methyl-pentadecanoyl-ACP[acyl-carrier-protein] transferase | 14-methyl-pentadecanoyl-ACP + CoA <=> acyl carrier protein + fa6coa,Iso-C16:0 CoA Isohexadecanoyl-CoA | cytosol | 2.3.1.180 | ECP03052932_RS07650 | -
15-methyl-hexa-decanoyl-ACP[acyl-carrier-protein] transferase | 15-methyl-hexa-decanoyl-ACP + CoA <=> acyl carrier protein + fa11coa, Iso-C17:0 CoA Isoheptadecanoyl-CoA | cytosol | 2.3.1.180 | ECP03052932_RS07650 | -
13-methyl-tetra-decanoyl-ACP[acyl-carrier-protein] transferase | 13-methyl-tetra-decanoyl-ACP + CoA <=> acyl carrier protein + fa3coa,Iso-C15:0 CoA Isopentadecanoyl-CoA | cytosol | 2.3.1.180 | ECP03052932_RS07650 | -
12-methyl-tridecanoyl-ACP[acyl-carrier-protein] transferase | 12-methyl-tridecanoyl-ACP + CoA <=> acyl carrier protein + fa1coa,Iso-C14:0 CoA Isotetradecanoyl-CoA | cytosol | 2.3.1.180 | ECP03052932_RS07650 | -
3-methylbutanoyl-CoA[acyl-carrier-protein] transferase | acyl carrier protein + Isovaleryl-CoA <=> 3-methylbutanoyl-ACP,isovaleryl-ACP + CoA | cytosol | 2.3.1.180 | ECP03052932_RS07650 | -
hexadecanoyl-ACP[acyl-carrier-protein] transferase | CoA + Palmitoyl-ACP (n-C16:0ACP) <=> acyl carrier protein + Palmitoyl-CoA (n-C16:0CoA) | cytosol | 2.3.1.180 | ECP03052932_RS07650 | -
stearyl-ACP[acyl-carrier-protein] transferase | CoA + Octadecanoyl-ACP (n-C18:0ACP) <=> acyl carrier protein + Stearoyl-CoA (n-C18:0CoA) | cytosol | 2.3.1.180 | ECP03052932_RS07650 | -
tetradecanoyl-ACP[acyl-carrier-protein] transferase | CoA + Myristoyl-ACP (n-C14:0ACP) <=> acyl carrier protein + Tetradecanoyl-CoA (n-C14:0CoA) | cytosol | 2.3.1.180 | ECP03052932_RS07650 | -
myristoyl-1-acylglycerol-3-phosphate O-acyltransferase | 1-tetradecanoyl-sn-glycerol 3-phosphate + Tetradecanoyl-CoA (n-C14:0CoA) => CoA + 1,2-ditetradecanoyl-sn-glycerol 3-phosphate | cytosol | 2.3.1.51 | ECP03052932_RS18710 | -
CDP-diacylglycerol synthetase (n-C14:0) | CTP + H+ + 1,2-ditetradecanoyl-sn-glycerol 3-phosphate => CDP-1,2-ditetradecanoylglycerol + Diphosphate | cytosol | 2.7.7.41 | ECP03052932_RS02645 or ECP03052932_RS09570 | -
CDP-Diacylglycerol pyrophostatase (n-C14:0) | CDP-1,2-ditetradecanoylglycerol + H2O => CMP + 2 H+ + 1,2-ditetradecanoyl-sn-glycerol 3-phosphate | cytosol | 3.6.1.26 | ECP03052932_RS23145 | -
Phosphatidylglycerol synthase (n-C14:0) | CDP-1,2-ditetradecanoylglycerol + Glycerol 3-phosphate => CMP + H+ + Phosphatidylglycerophosphate (ditetradecanoyl, n-C14:0) | cytosol | 2.7.8.5 | ECP03052932_RS12685 or ECP03052932_RS09565 | -
phosphatidylglycerol phosphate phosphatase (n-C14:0) | H2O + Phosphatidylglycerophosphate (ditetradecanoyl, n-C14:0) => Phosphatidylglycerol (ditetradecanoyl, n-C14:0) + phosphate | cytosol | 3.1.3.27 | ECP03052932_RS03825 or ECP03052932_RS09050 | -
myristoyl-cardiolipin synthase | 2 Phosphatidylglycerol (ditetradecanoyl, n-C14:0) <=> cardiolipin (tetratetradecanoyl, n-C14:0) + Glycerol | cytosol | 2.7.8.- | ECP03052932_RS05895 or ECP03052932_RS08770 | -
palmitoyl-cardiolipin synthase | 2 Phosphatidylglycerol (dihexadecanoyl, n-C16:0) <=> cardiolipin (tetrahexadecanoyl, n-C16:0) + Glycerol | cytosol | 2.7.8.- | ECP03052932_RS05895 or ECP03052932_RS08770 | -
stearoyl-cardiolipin synthase | 2 Phosphatidylglycerol (dioctadecanoyl, n-C18:0) <=> cardiolipin (tetraoctadecanoyl, n-C18:0) + Glycerol | cytosol | 2.7.8.- | ECP03052932_RS08770 or ECP03052932_RS05895 | -
anteisopentadecanoyl-cardiolipin synthase | 2 Phosphatidylglycerol (12-methyl-tetradecanoyl, anteiso-C15) <=> cardiolipin (12-methyl-tetradecanoyl, anteiso-C15) + Glycerol | cytosol | 2.7.8.- | ECP03052932_RS05895 or ECP03052932_RS08770 | -
anteisoheptadecanoyl-cardiolipin synthase | 2 Phosphatidylglycerol (14-methyl-hexadecanoyl, anteiso-C17) <=> cardiolipin (14-methyl-hexadecanoyl, anteiso-C17) + Glycerol | cytosol | 2.7.8.- | ECP03052932_RS08770 or ECP03052932_RS05895 | -
isotetradecanoyl-cardiolipin synthase | 2 Phosphatidylglycerol (12-methyltridecanoyl, iso-C14) <=> cardiolipin (12-methyl-tridecanoyl, iso-C14) + Glycerol | cytosol | 2.7.8.- | ECP03052932_RS05895 or ECP03052932_RS08770 | -
isopentadecanoyl-cardiolipin synthase | 2 Phosphatidylglycerol (13-methyltetradecanoyl, iso-C15) <=> cardiolipin (13-methyl-tetradecanoyl, iso-C15) + Glycerol | cytosol | 2.7.8.- | ECP03052932_RS08770 or ECP03052932_RS05895 | -
isohexadecanoyl-cardiolipin synthase | 2 Phosphatidylglycerol (14-methylpentadecanoyl, iso-C16) <=> cardiolipin (14-methyl-pentadecanoyl, iso-C16) + Glycerol | cytosol | 2.7.8.- | ECP03052932_RS05895 or ECP03052932_RS08770 | -
isoheptadecanoyl-cardiolipin synthase | 2 Phosphatidylglycerol (15-methyl-hexadecanoyl, iso-C17) <=> cardiolipin (15-methyl-hexadecanoyl, iso-C17) + Glycerol | cytosol | 2.7.8.- | ECP03052932_RS08770 or ECP03052932_RS05895 | -
Glycerol dehydrogenase | Glycerol + NAD+ => glycerone + H+ + NADH | cytosol | 1.1.1.6 | ECP03052932_RS04635 or ECP03052932_RS23335 | -
Glycerol Kinase | ATP + Glycerol => ADP + Glycerol 3-phosphate + H+ | cytosol | 2.7.1.30 | ECP03052932_RS23185 | -
glycerol-3-phosphate acyltransferase (C12:0) | Dodecanoyl-ACP (n-C12:0ACP) + Glycerol 3-phosphate => 1-acyl-sn-glycerol 3-phosphate(2-) + acyl carrier protein | cytosol | 2.3.1.15 | ECP03052932_RS23785 or (ECP03052932_RS07640 and ECP03052932_RS18915) | -
1-tetradecanoyl-sn-glycerol 3-phosphate O-acyltransferase (n-C12:0) | 1-acyl-sn-glycerol 3-phosphate(2-) + Dodecanoyl-ACP (n-C12:0ACP) => acyl carrier protein + 1,2-didodecanoyl-sn-glycerol 3-phosphate | cytosol | 2.3.1.51 | ECP03052932_RS18710 | -
CDP-diacylglycerol synthetase (n-C12:0) | CTP + H+ + 1,2-didodecanoyl-sn-glycerol 3-phosphate => CDP-1,2-didodecanoylglycerol + Diphosphate | cytosol | 2.7.7.41 | ECP03052932_RS02645 or ECP03052932_RS09570 | -
CDP-Diacylglycerol pyrophostatase (n-C12:0) | CDP-1,2-didodecanoylglycerol + H2O => CMP + 2 H+ + 1,2-didodecanoyl-sn-glycerol 3-phosphate | cytosol | 3.6.1.26 | ECP03052932_RS23145 | -
Phosphatidylglycerol synthase (n-C12:0) | CDP-1,2-didodecanoylglycerol + Glycerol 3-phosphate => CMP + H+ + Phosphatidylglycerophosphate (didodecanoyl, n-C12:0) | cytosol | 2.7.8.5 | ECP03052932_RS12685 or ECP03052932_RS09565 | -
phosphatidylglycerol phosphate phosphatase (n-C14:0) | H2O + Phosphatidylglycerophosphate (didodecanoyl, n-C12:0) => Phosphatidylglycerol (didodecanoyl, n-C12:0) + phosphate | cytosol | 3.1.3.27 | ECP03052932_RS03825 or ECP03052932_RS09050 | -
Phosphatidylserine syntase (n-C12:0) | CDP-1,2-didodecanoylglycerol + L-serine => CMP + H+ + phosphatidylserine (didodecanoyl, n-C12:0) | cytosol | 2.7.8.8 | ECP03052932_RS15805 | -
Phosphatidylserine decarboxylase (n-C12:0) | H+ + phosphatidylserine (didodecanoyl, n-C12:0) => CO2 + phosphatidylethanolamine (didodecanoyl, n-C12:0) | cytosol | 4.1.1.65 | ECP03052932_RS24400 | -
Lysophospholipase L1 (2-acylglycerophosphotidate, n-C12:0) | 1-acyl-sn-glycerol 3-phosphate(2-) + H2O => laurate + Glycerol 3-phosphate + H+ | cytosol | 3.1.1.5 | ECP03052932_RS22600 | -
glycerol-3-phosphate acyltransferase (C14:0) | Glycerol 3-phosphate + Myristoyl-ACP (n-C14:0ACP) => 1-tetradecanoyl-sn-glycerol 3-phosphate + acyl carrier protein | cytosol | 2.3.1.15 | ECP03052932_RS23785 or (ECP03052932_RS07640 and ECP03052932_RS18915) | -
1-tetradecanoyl-sn-glycerol 3-phosphate O-acyltransferase (n-C14:0) | 1-tetradecanoyl-sn-glycerol 3-phosphate + Myristoyl-ACP (n-C14:0ACP) => acyl carrier protein + 1,2-ditetradecanoyl-sn-glycerol 3-phosphate | cytosol | 2.3.1.51 | ECP03052932_RS18710 | -
Lysophospholipase L1 (2-acylglycerophosphotidate, n-C14:0) | 1-tetradecanoyl-sn-glycerol 3-phosphate + H2O => Glycerol 3-phosphate + H+ + tetradecanoate (n-C14:0) | cytosol | 3.1.1.5 | ECP03052932_RS22600 | -
glycerol-3-phosphate acyltransferase (C14:1) | Glycerol 3-phosphate + cis-tetradec-7-enoyl-[acyl-carrier protein] (n-C14:1) => 1-tetradec-7-enoyl-sn-glycerol 3-phosphate + acyl carrier protein | cytosol | 2.3.1.15 | ECP03052932_RS23785 or (ECP03052932_RS18915 and ECP03052932_RS07640) | -
1-tetradec-7-enoyl-sn-glycerol 3-phosphate O-acyltransferase (n-C14:1) | 1-tetradec-7-enoyl-sn-glycerol 3-phosphate + cis-tetradec-7-enoyl-[acyl-carrier protein] (n-C14:1) => acyl carrier protein + 1,2-ditetradec-7-enoyl-sn-glycerol 3-phosphate | cytosol | 2.3.1.51 | ECP03052932_RS18710 | -
CDP-diacylglycerol synthetase (n-C14:1) | CTP + H+ + 1,2-ditetradec-7-enoyl-sn-glycerol 3-phosphate => CDP-1,2-ditetradec-7-enoylglycerol + Diphosphate | cytosol | 2.7.7.41 | ECP03052932_RS02645 or ECP03052932_RS09570 | -
CDP-Diacylglycerol pyrophostatase (n-C14:1) | CDP-1,2-ditetradec-7-enoylglycerol + H2O => CMP + 2 H+ + 1,2-ditetradec-7-enoyl-sn-glycerol 3-phosphate | cytosol | 3.6.1.26 | ECP03052932_RS23145 | -
Phosphatidylglycerol synthase (n-C14:1) | CDP-1,2-ditetradec-7-enoylglycerol + Glycerol 3-phosphate => CMP + H+ + Phosphatidylglycerophosphate (ditetradec-7-enoyl, n-C14:1) | cytosol | 2.7.8.5 | ECP03052932_RS09565 or ECP03052932_RS12685 | -
phosphatidylglycerol phosphate phosphatase (n-C14:1) | H2O + Phosphatidylglycerophosphate (ditetradec-7-enoyl, n-C14:1) => Phosphatidylglycerol (ditetradec-7-enoyl, n-C14:1) + phosphate | cytosol | 3.1.3.27 | ECP03052932_RS03825 or ECP03052932_RS09050 | -
Phosphatidylserine syntase (n-C14:1) | CDP-1,2-ditetradec-7-enoylglycerol + L-serine => CMP + H+ + phosphatidylserine (ditetradec-7-enoyl, n-C14:1) | cytosol | 2.7.8.8 | ECP03052932_RS15805 | -
Phosphatidylserine decarboxylase (n-C14:1) | H+ + phosphatidylserine (ditetradec-7-enoyl, n-C14:1) => CO2 + phosphatidylethanolamine (ditetradec-7-enoyl, n-C14:1) | cytosol | 4.1.1.65 | ECP03052932_RS24400 | -
Lysophospholipase L1 (2-acylglycerophosphotidate, n-C14:1) | 1-tetradec-7-enoyl-sn-glycerol 3-phosphate + H2O => Glycerol 3-phosphate + H+ + tetradecenoate (n-C14:1) | cytosol | 3.1.1.5 | ECP03052932_RS22600 | -
glycerol-3-phosphate acyltransferase (C16:0) | Glycerol 3-phosphate + Palmitoyl-ACP (n-C16:0ACP) => 1-hexadecanoyl-sn-glycerol 3-phosphate + acyl carrier protein | cytosol | 2.3.1.15 | ECP03052932_RS23785 or (ECP03052932_RS07640 and ECP03052932_RS18915) | -
palmitoyl-1-acylglycerol-3-phosphate O-acyltransferase | 1-hexadecanoyl-sn-glycerol 3-phosphate + Palmitoyl-CoA (n-C16:0CoA) => CoA + 1,2-dihexadecanoyl-sn-glycerol 3-phosphate | cytosol | 2.3.1.51 | ECP03052932_RS18710 | -
CDP-diacylglycerol synthetase (n-C16:0) | CTP + H+ + 1,2-dihexadecanoyl-sn-glycerol 3-phosphate => CDP-1,2-dihexadecanoylglycerol + Diphosphate | cytosol | 2.7.7.41 | ECP03052932_RS09570 or ECP03052932_RS02645 | -
CDP-Diacylglycerol pyrophostatase (n-C16:0) | CDP-1,2-dihexadecanoylglycerol + H2O => CMP + 2 H+ + 1,2-dihexadecanoyl-sn-glycerol 3-phosphate | cytosol | 3.6.1.26 | ECP03052932_RS23145 | -
Phosphatidylglycerol synthase (n-C16:0) | CDP-1,2-dihexadecanoylglycerol + Glycerol 3-phosphate => CMP + H+ + Phosphatidylglycerophosphate (dihexadecanoyl, n-C16:0) | cytosol | 2.7.8.5 | ECP03052932_RS12685 or ECP03052932_RS09565 | -
phosphatidylglycerol phosphate phosphatase (n-C16:0) | H2O + Phosphatidylglycerophosphate (dihexadecanoyl, n-C16:0) => Phosphatidylglycerol (dihexadecanoyl, n-C16:0) + phosphate | cytosol | 3.1.3.27 | ECP03052932_RS03825 or ECP03052932_RS09050 | -
Phosphatidylserine syntase (n-C16:0) | CDP-1,2-dihexadecanoylglycerol + L-serine => CMP + H+ + phosphatidylserine (dihexadecanoyl, n-C16:0) | cytosol | 2.7.8.8 | ECP03052932_RS15805 | -
Phosphatidylserine decarboxylase (n-C16:0) | H+ + phosphatidylserine (dihexadecanoyl, n-C16:0) => CO2 + phosphatidylethanolamine (dihexadecanoyl, n-C16:0) | cytosol | 4.1.1.65 | ECP03052932_RS24400 | -
1-hexadecanoyl-sn-glycerol 3-phosphate O-acyltransferase (n-C16:0) | 1-hexadecanoyl-sn-glycerol 3-phosphate + Palmitoyl-ACP (n-C16:0ACP) => acyl carrier protein + 1,2-dihexadecanoyl-sn-glycerol 3-phosphate | cytosol | 2.3.1.51 | ECP03052932_RS18710 | -
Lysophospholipase L1 (2-acylglycerophosphotidate, n-C16:0) | 1-hexadecanoyl-sn-glycerol 3-phosphate + H2O => Glycerol 3-phosphate + H+ + Hexadecanoate (n-C16:0) | cytosol | 3.1.1.5 | ECP03052932_RS22600 | -
glycerol-3-phosphate acyltransferase (C16:1) | Glycerol 3-phosphate + cis-hexadec-9-enoyl-[acyl-carrier protein] (n-C16:1) => 1-hexadec-9-enoyl-sn-glycerol 3-phosphate + acyl carrier protein | cytosol | 2.3.1.15 | ECP03052932_RS23785 or (ECP03052932_RS18915 and ECP03052932_RS07640) | -
1-hexadec-7-enoyl-sn-glycerol 3-phosphate O-acyltransferase (n-C16:1) | 1-hexadec-9-enoyl-sn-glycerol 3-phosphate + cis-hexadec-9-enoyl-[acyl-carrier protein] (n-C16:1) => acyl carrier protein + 1,2-dihexadec-9-enoyl-sn-glycerol 3-phosphate | cytosol | 2.3.1.51 | ECP03052932_RS18710 | -
CDP-diacylglycerol synthetase (n-C16:1) | CTP + H+ + 1,2-dihexadec-9-enoyl-sn-glycerol 3-phosphate => CDP-1,2-dihexadec-9-enoylglycerol + Diphosphate | cytosol | 2.7.7.41 | ECP03052932_RS02645 or ECP03052932_RS09570 | -
CDP-Diacylglycerol pyrophostatase (n-C16:1) | CDP-1,2-dihexadec-9-enoylglycerol + H2O => CMP + 2 H+ + 1,2-dihexadec-9-enoyl-sn-glycerol 3-phosphate | cytosol | 3.6.1.26 | ECP03052932_RS23145 | -
Phosphatidylglycerol synthase (n-C16:1) | CDP-1,2-dihexadec-9-enoylglycerol + Glycerol 3-phosphate => CMP + H+ + Phosphatidylglycerophosphate (dihexadec-9-enoyl, n-C16:1) | cytosol | 2.7.8.5 | ECP03052932_RS09565 or ECP03052932_RS12685 | -
phosphatidylglycerol phosphate phosphatase (n-C16:1) | H2O + Phosphatidylglycerophosphate (dihexadec-9-enoyl, n-C16:1) => Phosphatidylglycerol (dihexadec-9-enoyl, n-C16:1) + phosphate | cytosol | 3.1.3.27 | ECP03052932_RS03825 or ECP03052932_RS09050 | -
Phosphatidylserine syntase (n-C16:1) | CDP-1,2-dihexadec-9-enoylglycerol + L-serine => CMP + H+ + phosphatidylserine (dihexadec-9-enoyl, n-C16:1) | cytosol | 2.7.8.8 | ECP03052932_RS15805 | -
Phosphatidylserine decarboxylase (n-C16:1) | H+ + phosphatidylserine (dihexadec-9-enoyl, n-C16:1) => CO2 + phosphatidylethanolamine (dihexadec-9enoyl, n-C16:1) | cytosol | 4.1.1.65 | ECP03052932_RS24400 | -
Lysophospholipase L1 (2-acylglycerophosphotidate, n-C16:1) | 1-hexadec-9-enoyl-sn-glycerol 3-phosphate + H2O => Glycerol 3-phosphate + H+ + Hexadecenoate (n-C16:1) | cytosol | 3.1.1.5 | ECP03052932_RS22600 | -
glycerol-3-phosphate acyltransferase (C18:0) | Glycerol 3-phosphate + Octadecanoyl-ACP (n-C18:0ACP) => 1-octadecanoyl-sn-glycerol 3-phosphate + acyl carrier protein | cytosol | 2.3.1.15 | ECP03052932_RS23785 or (ECP03052932_RS18915 and ECP03052932_RS07640) | -
stearoyl-1-acylglycerol-3-phosphate O-acyltransferase | 1-octadecanoyl-sn-glycerol 3-phosphate + Stearoyl-CoA (n-C18:0CoA) => CoA + 1,2-dioctadecanoyl-sn-glycerol 3-phosphate | cytosol | 2.3.1.51 | ECP03052932_RS18710 | -
CDP-diacylglycerol synthetase (n-C18:0) | CTP + H+ + 1,2-dioctadecanoyl-sn-glycerol 3-phosphate => CDP-1,2-dioctadecanoylglycerol + Diphosphate | cytosol | 2.7.7.41 | ECP03052932_RS09570 or ECP03052932_RS02645 | -
CDP-Diacylglycerol pyrophostatase (n-C18:0) | CDP-1,2-dioctadecanoylglycerol + H2O => CMP + 2 H+ + 1,2-dioctadecanoyl-sn-glycerol 3-phosphate | cytosol | 3.6.1.26 | ECP03052932_RS23145 | -
Phosphatidylglycerol synthase (n-C18:0) | CDP-1,2-dioctadecanoylglycerol + Glycerol 3-phosphate => CMP + H+ + Phosphatidylglycerophosphate (dioctadecanoyl, n-C18:0) | cytosol | 2.7.8.5 | ECP03052932_RS09565 or ECP03052932_RS12685 | -
phosphatidylglycerol phosphate phosphatase (n-C18:0) | H2O + Phosphatidylglycerophosphate (dioctadecanoyl, n-C18:0) => Phosphatidylglycerol (dioctadecanoyl, n-C18:0) + phosphate | cytosol | 3.1.3.27 | ECP03052932_RS03825 or ECP03052932_RS09050 | -
Phosphatidylserine syntase (n-C18:0) | CDP-1,2-dioctadecanoylglycerol + L-serine => CMP + H+ + phosphatidylserine (dioctadecanoyl, n-C18:0) | cytosol | 2.7.8.8 | ECP03052932_RS15805 | -
Phosphatidylserine decarboxylase (n-C18:0) | H+ + phosphatidylserine (dioctadecanoyl, n-C18:0) => CO2 + phosphatidylethanolamine (dioctadecanoyl, n-C18:0) | cytosol | 4.1.1.65 | ECP03052932_RS24400 | -
1-octadecanoyl-sn-glycerol 3-phosphate O-acyltransferase (n-C18:0) | 1-octadecanoyl-sn-glycerol 3-phosphate + Octadecanoyl-ACP (n-C18:0ACP) => acyl carrier protein + 1,2-dioctadecanoyl-sn-glycerol 3-phosphate | cytosol | 2.3.1.51 | ECP03052932_RS18710 | -
Lysophospholipase L1 (2-acylglycerophosphotidate, n-C18:0) | 1-octadecanoyl-sn-glycerol 3-phosphate + H2O => Glycerol 3-phosphate + H+ + octadecanoate (n-C18:0) | cytosol | 3.1.1.5 | ECP03052932_RS22600 | -
glycerol-3-phosphate acyltransferase (C18:1) | Glycerol 3-phosphate + cis-octadec-11-enoyl-[acyl-carrier protein] (n-C18:1) => 1-octadec-11-enoyl-sn-glycerol 3-phosphate + acyl carrier protein | cytosol | 2.3.1.15 | ECP03052932_RS23785 or (ECP03052932_RS07640 and ECP03052932_RS18915) | -
1-octadec-7-enoyl-sn-glycerol 3-phosphate O-acyltransferase (n-C18:1) | 1-octadec-11-enoyl-sn-glycerol 3-phosphate + cis-octadec-11-enoyl-[acyl-carrier protein] (n-C18:1) => acyl carrier protein + 1,2-dioctadec-11-enoyl-sn-glycerol 3-phosphate | cytosol | 2.3.1.51 | ECP03052932_RS18710 | -
CDP-diacylglycerol synthetase (n-C18:1) | CTP + H+ + 1,2-dioctadec-11-enoyl-sn-glycerol 3-phosphate => CDP-1,2-dioctadec-11-enoylglycerol + Diphosphate | cytosol | 2.7.7.41 | ECP03052932_RS02645 or ECP03052932_RS09570 | -
CDP-Diacylglycerol pyrophostatase (n-C18:1) | CDP-1,2-dioctadec-11-enoylglycerol + H2O => CMP + 2 H+ + 1,2-dioctadec-11-enoyl-sn-glycerol 3-phosphate | cytosol | 3.6.1.26 | ECP03052932_RS23145 | -
Phosphatidylglycerol synthase (n-C18:1) | CDP-1,2-dioctadec-11-enoylglycerol + Glycerol 3-phosphate => CMP + H+ + Phosphatidylglycerophosphate (dioctadec-11-enoyl, n-C18:1) | cytosol | 2.7.8.5 | ECP03052932_RS12685 or ECP03052932_RS09565 | -
phosphatidylglycerol phosphate phosphatase (n-C18:1) | H2O + Phosphatidylglycerophosphate (dioctadec-11-enoyl, n-C18:1) => Phosphatidylglycerol (dioctadec-11-enoyl, n-C18:1) + phosphate | cytosol | 3.1.3.27 | ECP03052932_RS03825 or ECP03052932_RS09050 | -
Phosphatidylserine syntase (n-C18:1) | CDP-1,2-dioctadec-11-enoylglycerol + L-serine => CMP + H+ + phosphatidylserine (dioctadec-11-enoyl, n-C18:1) | cytosol | 2.7.8.8 | ECP03052932_RS15805 | -
Phosphatidylserine decarboxylase (n-C18:1) | H+ + phosphatidylserine (dioctadec-11-enoyl, n-C18:1) => CO2 + phosphatidylethanolamine (dioctadec-11-enoyl, n-C18:1) | cytosol | 4.1.1.65 | ECP03052932_RS24400 | -
Lysophospholipase L1 (2-acylglycerophosphotidate, n-C18:1) | 1-octadec-11-enoyl-sn-glycerol 3-phosphate + H2O => Glycerol 3-phosphate + H+ + octadecenoate (n-C18:1) | cytosol | 3.1.1.5 | ECP03052932_RS22600 | -
anteisopentadecanoyl-glycerol-3-phosphate O-acyltransferase | fa4coa,Anteiso-C15:0 CoA Anteisopentadecanoyl-CoA + Glycerol 3-phosphate + H+ => 1-anteisopentadecanoyl-sn-glycerol 3-phosphate (12-methyl-tetradecanoyl, anteiso-C15) + CoA | cytosol | 2.3.1.15 | ECP03052932_RS23785 or (ECP03052932_RS07640 and ECP03052932_RS18915) | -
anteisopentadecanoyl-1-acylglycerol-3-phosphate O-acyltransferase | 1-anteisopentadecanoyl-sn-glycerol 3-phosphate (12-methyl-tetradecanoyl, anteiso-C15) + fa4coa,Anteiso-C15:0 CoA Anteisopentadecanoyl-CoA => CoA + H+ + 1,2-dianteisopentadecanoyl-sn-glycerol 3-phosphate (12-methyl-tetradecanoyl, anteiso-C15) | cytosol | 2.3.1.51 | ECP03052932_RS18710 | -
anteisopentadecanoyl-phosphatidate cytidylyltransferase | CTP + H+ + 1,2-dianteisopentadecanoyl-sn-glycerol 3-phosphate (12-methyl-tetradecanoyl, anteiso-C15) => CDP-1,2-dianteisopentadecanoylglycerol (12-methyl-tetradecanoyl, anteiso-C15) + Diphosphate | cytosol | 2.7.7.41 | ECP03052932_RS09570 or ECP03052932_RS02645 | -
anteisopentadecanoyl-CDPdiacylglycerolsn-glycerol-3-phosphate 3-phosphatidyltransferase | CDP-1,2-dianteisopentadecanoylglycerol (12-methyl-tetradecanoyl, anteiso-C15) + Glycerol 3-phosphate => CMP + H+ + Phosphatidylglycerophosphate (12-methyl-tetradecanoyl, anteiso-C15) | cytosol | 2.7.8.5 | ECP03052932_RS12685 or ECP03052932_RS09565 | -
anteisopentadecanoyl-Phosphatidylglycerophosphate phosphohydrolase | H2O + Phosphatidylglycerophosphate (12-methyl-tetradecanoyl, anteiso-C15) => Phosphatidylglycerol (12-methyl-tetradecanoyl, anteiso-C15) + phosphate | cytosol | 3.1.3.27 | ECP03052932_RS03825 or ECP03052932_RS09050 | -
anteisopentadecanoyl-CDPdiacylglycerol-serine O-phosphatidyltransferase | CDP-1,2-dianteisopentadecanoylglycerol (12-methyl-tetradecanoyl, anteiso-C15) + L-serine => CMP + H+ + Phosphatidylserine (12-methyl-tetradecanoyl, anteiso-C15) | cytosol | 2.7.8.8 | ECP03052932_RS15805 | -
anteisopentadecanoyl-phosphatidylserine decarboxylase | H+ + Phosphatidylserine (12-methyl-tetradecanoyl, anteiso-C15) => CO2 + Phosphatidylethanolamine (12-methyl-tetradecanoyl, anteiso-C15) | cytosol | 4.1.1.65 | ECP03052932_RS24400 | -
anteisoheptadecanoyl-glycerol-3-phosphate O-acyltransferase | fa12coa,Anteiso-C17:0 CoA Anteisoheptadecanoyl-CoA + Glycerol 3-phosphate => 1-anteisoheptadecanoyl-sn-glycerol 3-phosphate (14-methyl-hexadecanoyl, anteiso-C17) + CoA | cytosol | 2.3.1.15 | ECP03052932_RS23785 or (ECP03052932_RS07640 and ECP03052932_RS18915) | -
anteisoheptadecanoyl-1-acylglycerol-3-phosphate O-acyltransferase | 1-anteisoheptadecanoyl-sn-glycerol 3-phosphate (14-methyl-hexadecanoyl, anteiso-C17) + fa12coa,Anteiso-C17:0 CoA Anteisoheptadecanoyl-CoA => CoA + 1,2-dianteisoheptadecanoyl-sn-glycerol 3-phosphate (14-methyl-hexadecanoyl, anteiso-C17) | cytosol | 2.3.1.51 | ECP03052932_RS18710 | -
anteisoheptadecanoyl-phosphatidate cytidylyltransferase | CTP + H+ + 1,2-dianteisoheptadecanoyl-sn-glycerol 3-phosphate (14-methyl-hexadecanoyl, anteiso-C17) => CDP-1,2-dianteisoheptadecanoylglycerol (14-methyl-hexadecanoyl, anteiso-C17) + Diphosphate | cytosol | 2.7.7.41 | ECP03052932_RS09570 or ECP03052932_RS02645 | -

Subsystem: Glycerophospholipid metabolism